One subsystem of Path2Models BMID000000140847, a genome-scale metabolic model of Chlamydophila felis (strain Fe/C-56): 8 reactions and 7 genes.
The model assigns no subsystems; reactions are grouped by the KEGG pathway of their KEGG reaction, so a group may be only a fragment of its pathway. Arrows are two-way because the pipeline did not curate directions.

reaction | equation | compartment | EC | gene rule | PMID
2-Phosphoglycolate phosphohydrolase | H2O + 2-phosphonatoglycolate(3-) ⇌ glycolate + phosphate | intracellular | 3.1.3.18 | MetaCyc_GJCG_876_MONOMER | -
10-Formyltetrahydrofolate amidohydrolase | H2O + 10-formyltetrahydrofolate(2-) ⇌ H(+) + formate + (6S)-5,6,7,8-tetrahydrofolate | intracellular | 3.5.1.10 | - | -
5,10-Methylenetetrahydrofolate:glycine hydroxymethyltransferase | (6R)-5,10-methylenetetrahydrofolate + H2O + glycine ⇌ L-serine + (6S)-5,6,7,8-tetrahydrofolate | intracellular | 2.1.2.1 | CF0782 or MetaCyc_GJCG_809_MONOMER | -
L-Serine:glyoxylate aminotransferase | L-serine + glyoxylate ⇌ glycine + 3-hydroxypyruvate | intracellular | 2.6.1.45 | CF0782 | -
glycine synthase | glycine + (6S)-5,6,7,8-tetrahydrofolate + NAD(+) ⇌ NADH(2-) + CO(2) + NH4(+) + (6R)-5,10-methylenetetrahydrofolate | intracellular | 1.4.4.2, 1.8.1.4, 2.1.2.10 | CF0648 or MetaCyc_GJCG_83_MONOMER | -
(S)-malate:NAD+ oxidoreductase | H(+) + NADH(2-) + oxaloacetate ⇌ NAD(+) + (S)-malate | intracellular | 1.1.1.299, 1.1.1.37, 1.1.1.38 | CF0282 or MetaCyc_GJCG_294_MONOMER | -
acetyl-CoA:oxaloacetate C-acetyltransferase (thioester-hydrolysing) | H2O + acetyl-CoA(4-) + oxaloacetate ⇌ H(+) + CoA + citrate | intracellular | 2.3.3.1, 2.3.3.3, 4.1.3.7 | - | -
citrate hydro-lyase (cis-aconitate-forming) | H2O + cis-aconitate(3-) ⇌ citrate | intracellular | 4.2.1.3, 4.2.1.4 | - | -

Subsystem: Glyoxylate and dicarboxylate metabolism